One subsystem of AGORA 1.03 Bacteroides ovatus SD CC 2a, a genome-scale metabolic model of Bacteroides ovatus SD CC 2a: 10 reactions and 8 genes.

1. 1-deoxy-D-xylulose 5-phosphate synthase, EC 2.2.1.7
   Glyceraldehyde 3-phosphate + H+ + pyruvate => CO2 + 1-deoxy-D-xylulose 5-phosphate  (cytosol)
   Genes: 702444.3.peg.2668 or 702444.3.peg.4942

2. 1-deoxy-D-xylulose reductoisomerase, reversible
   1-deoxy-D-xylulose 5-phosphate + H+ + NADPH <=> 2-C-methyl-D-erythritol 4-phosphate + NADP+  (cytosol)
   Genes: 702444.3.peg.4503

3. 2-C-methyl-D-erythritol 4-phosphate cytidylyltransferase, EC 2.7.7.60
   2-C-methyl-D-erythritol 4-phosphate + CTP + H+ => 4-(cytidine 5-diphospho)-2-C-methyl-D-erythritol + Diphosphate  (cytosol)
   Genes: 702444.3.peg.3103

4. 4-(cytidine 5-diphospho)-2-C-methyl-D-erythritol kinase, EC 2.7.1.148
   4-(cytidine 5-diphospho)-2-C-methyl-D-erythritol + ATP => 2-phospho-4-(cytidine 5-diphospho)-2-C-methyl-D-erythritol + ADP + H+  (cytosol)
   Genes: 702444.3.peg.255

5. 2-C-methyl-D-erythritol 2,4-cyclodiphosphate synthase, EC 4.6.1.12
   2-phospho-4-(cytidine 5-diphospho)-2-C-methyl-D-erythritol => 2-C-methyl-D-erythritol 2,4-cyclodiphosphate + CMP  (cytosol)
   Genes: 702444.3.peg.2340

6. 2C-methyl-D-erythritol 2,4 cyclodiphosphate dehydratase
   2-C-methyl-D-erythritol 2,4-cyclodiphosphate + NADH => 1-hydroxy-2-methyl-2-(E)-butenyl 4-diphosphate + H2O + NAD+  (cytosol)
   Genes: 702444.3.peg.4170

7. 1-hydroxy-2-methyl-2-(E)-butenyl 4-diphosphate reductase (dmpp), EC 1.17.1.2
   1-hydroxy-2-methyl-2-(E)-butenyl 4-diphosphate + H+ + NADH => Dimethylallyl diphosphate + H2O + NAD+  (cytosol)
   Genes: 702444.3.peg.3405

8. 4-hydroxy-3-methylbut-2-enyl diphosphate reductase (NADP), reversible
   1-hydroxy-2-methyl-2-(E)-butenyl 4-diphosphate + H+ + NADPH <=> Dimethylallyl diphosphate + H2O + NADP+  (cytosol)
   Genes: 702444.3.peg.3405

9. 1-hydroxy-2-methyl-2-(E)-butenyl 4-diphosphate reductase (ipdp), EC 1.17.1.2
   1-hydroxy-2-methyl-2-(E)-butenyl 4-diphosphate + H+ + NADH => H2O + Isopentenyl diphosphate + NAD+  (cytosol)
   Genes: 702444.3.peg.3405

10. isopentenyl-diphosphateNAD(P)+ oxidoreductase
   1-hydroxy-2-methyl-2-(E)-butenyl 4-diphosphate + H+ + NADPH => H2O + Isopentenyl diphosphate + NADP+  (cytosol)
   Genes: 702444.3.peg.3405

Subsystem: Terpenoid backbone biosynthesis